1_base (AuReMe/MeneVal): biotin-carboxyl carrier protein assembly
Organism: an organism or community that the file does not name
4 reactions and 5 genes.

1. Biotin holoenzyme synthetase
   a [biotin carboxyl-carrier protein]-L-lysine + ATP + biotin → diphosphate + AMP + a [biotin carboxyl-carrier protein]-N6-biotinyl-L-lysine + H+  (cytosol)
   Genes: c4932

2. RXN-7101
   2 a [biotin carboxyl-carrier protein]-N6-biotinyl-L-lysine → a [biotin carboxyl-carrier-protein dimer]-N6-biotinyl-L-lysine  (cytosol)

3. Biotin carboxylase
   a [biotin carboxyl-carrier-protein dimer]-N6-biotinyl-L-lysine + hydrogencarbonate + ATP → phosphate + a [carboxyl-carrier protein dimer]-N6-carboxybiotinyl-L-lysine + ADP + H+  (cytosol)
   Genes: c4012

4. Acetyl-coenzyme A carboxylase carboxyl transferase subunit beta
   acetyl-CoA + a [carboxyl-carrier protein dimer]-N6-carboxybiotinyl-L-lysine → malonyl-CoA + a [biotin carboxyl-carrier-protein dimer]-N6-biotinyl-L-lysine  (cytosol)
   Genes: (c2861) or (c2864) or (c0223) or (c4012)

Genes: c4012, c4932, c2861, c2864, c0223